Peptide metabolism in an organism or community that the file does not name
Subsystem of VcorneaeATCC50505 (maureencarey/paradigm), a genome-scale metabolic model of an organism or community that the file does not name. It holds 11 reactions.
The model file names no subsystems; reactions are grouped by the subsystem or pathway that their identifiers have in BiGG, VMH, KEGG or MetaCyc, so a group may be only a fragment of its pathway.

1. Metabolism (Formation/Degradation) of LysLysLys
   2 H2O + Lysyl-Lysyl-Lysine → 3 L-Lysine  (cytoplasm)

2. Metabolism (Formation/Degradation) of ThrAsntyr
   2 H2O + Threonyl-Asparaginyl-Tyrosine → L-Asparagine + L-Threonine + L-Tyrosine  (cytoplasm)

3. Metabolism (Formation/Degradation) of IleArgIle
   2 H2O + Isoleucyl-Arginyl-Isoleucine → L-Arginine + 2 L-Isoleucine  (cytoplasm)

4. Metabolism (Formation/Degradation) of TrpThrIle
   2 H2O + Tryptophanyl-Threonyl-Isoleucine → L-Isoleucine + L-Threonine + L-Tryptophan  (cytoplasm)

5. Metabolism (Formation/Degradation) of LeuAsnAsp
   2 H2O + Leucyl-Asparaginyl-Aspartate → L-Asparagine + L-Aspartate + L-Leucine  (cytoplasm)

6. Metabolism (Formation/Degradation) of CysLeuThr
   Cystyl-Leucyl-Threonine + 2 H2O → L-Cysteine + L-Leucine + L-Threonine  (cytoplasm)

7. Metabolism (Formation/Degradation) of ValLeuPhe
   2 H2O + Valyl-Leucyl-Phenylalanine → L-Leucine + L-Phenylalanine + L-Valine  (cytoplasm)

8. Metabolism (Formation/Degradation) of AspValAsn
   Aspartyl-Valyl-Asparagine + 2 H2O → L-Asparagine + L-Aspartate + L-Valine  (cytoplasm)

9. Metabolism (Formation/Degradation) of IleAsnHis
   2 H2O + Isoleucyl-Asparaginyl-Histidine → L-Asparagine + L-Histidine + L-Isoleucine  (cytoplasm)

10. Metabolism (Formation/Degradation) of ThrIleArg
   2 H2O + Threonyl-Isoleucyl-Arginine → L-Arginine + L-Isoleucine + L-Threonine  (cytoplasm)

11. Metabolism (Formation/Degradation) of ArgSerSer
   Arginyl-Seryl-Serine + 2 H2O → L-Arginine + 2 L-Serine  (cytoplasm)